Pathway: ABC transporters - Selenomonas sp. oral taxon 136
KEGG pathway selo02010
Organism: Selenomonas sp. oral taxon 136 (Prokaryotes > Bacteria > other Bacillota > Selenomonas)
Genes are placed on KEGG's reference pathway by orthology. The organism may not use every step.
Class: Environmental Information Processing > Membrane transport

Interactions and regulation (reference wiring, genes placed by orthology)
  Key: -> activation, -| inhibition, => induced expression, =| repressed expression, --- binding, -+- dissociation, ..> indirect effect, -/- lost interaction, ... state change.
  L-Glutamine is linked to the complex of glnQ + AXE86_01875 [glnP] + AXE86_01810 [glnH] (relation type not given)
  Fe3+ is linked to the complex of AXE86_03260 [afuC]/AXE86_10435 [afuC] + AXE86_03255 [afuB]/AXE86_10440 [afuB] + AXE86_01775 [afuA] group (AXE86_01775 [afuA], AXE86_03265 [afuA], AXE86_10445 [afuA], AXE86_11695 [afuA]) (relation type not given)
  Molybdate is linked to the complex of AXE86_03800 [modC] + AXE86_03795 [modB] + AXE86_03790 [modA] (relation type not given)
  L-Cystine is linked to the complex of AXE86_03690 [tcyN] + AXE86_03695 [tcyM] + AXE86_03700 [tcyL] + AXE86_03705 [tcyK] (relation type not given)
  Lipopolysaccharide is linked to the complex of AXE86_03270 [lptB] + AXE86_03605 [lptG] (relation type not given)
  Heme is linked to the complex of AXE86_01160 [ccmA] + AXE86_01155 [ccmB] + AXE86_01150 [ccmC] (relation type not given)
  Betaine/Choline/L-Proline is linked to AXE86_02370 [opuC] (relation type not given)
  L-Valine/L-Leucine/L-Isoleucine is linked to the complex of AXE86_07385 [livF] + livG + AXE86_07395 [livM] + AXE86_07400 [livH] + AXE86_07405 [livK] (relation type not given)
  D-Methionine is linked to the complex of AXE86_02510 [metN]/AXE86_07025 [metN] + AXE86_02505 [metI]/AXE86_07020 [metI] + AXE86_02500 [metQ]/AXE86_07015 [metQ] (relation type not given)
  Phospholipid is linked to the complex of AXE86_03620 [mlaF] + AXE86_03625 [mlaE] + AXE86_03615 [mlaD] (relation type not given)
  Zinc cation is linked to the complex of AXE86_02125 [znuC] + AXE86_02120 [znuB] + AXE86_10140 [znuA] (relation type not given)
  Zinc cation/Manganese/Fe2+ is linked to the complex of AXE86_02835 [troB] + AXE86_02845 [troD] + AXE86_02840 [troC] + AXE86_02830 [troA] (relation type not given)
  AI-2/D-Ribose/D-Xylose is linked to AXE86_03520 [rbsB] (relation type not given)
  Biotin is linked to AXE86_06990 [bioY]/AXE86_07570 [bioY] (relation type not given)
  Biotin is linked to the complex of AXE86_06735 [ecfT]/AXE86_09365 [ecfT]/AXE86_10715 [ecfT] + AXE86_06740 [ecfA1]/AXE86_11165 [ecfA1] + AXE86_06990 [bioY]/AXE86_07570 [bioY] + AXE86_06745 [ecfA2]/AXE86_11170 [ecfA2] (relation type not given)
  myo-Inositol is linked to AXE86_08535 [inositol transport system substrate-binding protein] (relation type not given)

Genes
  AXE86_03790: molybdate ABC transporter substrate-binding protein [K02020]
  AXE86_03795: molybdenum ABC transporter permease [K02018]
  AXE86_03800: ABC transporter [K02017; EC 7.3.2.5]
  AXE86_01775: iron ABC transporter substrate-binding protein [K02012]
  AXE86_03265: iron ABC transporter substrate-binding protein [K02012]
  AXE86_10445: ABC transporter substrate-binding protein [K02012]
  AXE86_11695: iron ABC transporter substrate-binding protein [K02012]
  AXE86_03255: iron ABC transporter permease [K02011]
  AXE86_10440: iron ABC transporter permease [K02011]
  AXE86_03260: peptide ABC transporter substrate-binding protein [K02010; EC 7.2.2.7]
  AXE86_10435: peptide ABC transporter substrate-binding protein [K02010; EC 7.2.2.7]
  AXE86_02370: glycine/betaine ABC transporter substrate-binding protein [K05845]
  AXE86_03615: mammalian cell entry protein [K02067]
  AXE86_03625: hypothetical protein [K02066]
  AXE86_03620: ABC transporter ATP-binding protein [K02065]
  AXE86_03520: sugar ABC transporter substrate-binding protein [K10439]
  AXE86_08535: sugar ABC transporter substrate-binding protein [K17213]
  AXE86_01810: glutamine ABC transporter substrate-binding protein [K10036]
  AXE86_01875: nickel transporter [K10037]
  glnQ (AXE86_01870): glutamine ABC transporter ATP-binding protein [K10038; EC 7.4.2.1]
  AXE86_03705: amino acid ABC transporter substrate-binding protein [K16957]
  AXE86_03700: amino acid ABC transporter permease [K16958]
  AXE86_03695: amino acid ABC transporter permease [K16959]
  AXE86_03690: amino acid ABC transporter ATP-binding protein [K16960; EC 7.4.2.1]
  AXE86_07405: ethanolamine utilization protein EutJ [K01999]
  AXE86_07400: ABC transporter permease [K01997]
  AXE86_07395: ABC transporter [K01998]
  livG (AXE86_07390): high-affinity branched-chain amino acid ABC transporter ATP-binding protein LivG [K01995]
  AXE86_07385: ABC transporter ATP-binding protein [K01996]
  AXE86_02500: metal ABC transporter substrate-binding protein [K02073]
  AXE86_07015: methionine ABC transporter substrate-binding protein [K02073]
  AXE86_02505: methionine ABC transporter permease [K02072]
  AXE86_07020: methionine ABC transporter permease [K02072]
  AXE86_02510: methionine ABC transporter ATP-binding protein [K02071]
  AXE86_07025: methionine ABC transporter ATP-binding protein [K02071]
  AXE86_10140: metal ABC transporter substrate-binding protein [K09815]
  AXE86_02120: ABC transporter [K09816]
  AXE86_02125: ABC transporter ATP-binding protein [K09817; EC 7.2.2.20]
  AXE86_02830: metal transporter [K11707]
  AXE86_02840: zinc ABC transporter permease [K11708]
  AXE86_02845: metal ABC transporter [K11709]
  AXE86_02835: peptide transporter [K11710; EC 7.2.2.5]
  AXE86_06990: biotin biosynthesis protein BioY [K03523]
  AXE86_07570: BioY family transporter [K03523]
  AXE86_06735: cobalt transporter [K16785]
  AXE86_09365: transporter [K16785]
  AXE86_10715: cobalt transporter [K16785]
  AXE86_06740: ABC transporter ATP-binding protein [K16786; EC 7.-.-.-]
  AXE86_11165: energy-coupling factor transporter ATPase [K16786; EC 7.-.-.-]
  AXE86_06745: ABC transporter ATP-binding protein [K16787; EC 7.-.-.-]
  AXE86_11170: energy-coupling factor transporter ATPase [K16787; EC 7.-.-.-]
  AXE86_01150: cytochrome C biogenesis protein [K02195]
  AXE86_01155: cytochrome C biogenesis protein [K02194]
  AXE86_01160: ABC transporter [K02193; EC 7.6.2.5]
  AXE86_03605: LPS export ABC transporter permease LptG [K11720]
  AXE86_03270: LPS export ABC transporter ATP-binding protein [K06861; EC 7.5.2.5]
  AXE86_01090: cell division protein FtsX [K09811]
  AXE86_01095: cell division ATP-binding protein FtsE [K09812]
  AXE86_10730: multidrug ABC transporter permease [K14698; EC 7.-.-.-]
  AXE86_10725: ABC transporter ATP-binding protein [K14699; EC 7.-.-.-]
  AXE86_03315: ABC transporter ATP-binding protein [K11085; EC 7.5.2.6]
  AXE86_02395: ABC transporter permease [K16012]
  AXE86_02390: ABC transporter [K16013]
  AXE86_09655: ABC transporter ATP-binding protein [K02471]
